One subsystem of Gut microbiome atlas model msp_0017, a genome-scale metabolic model of Roseburia intestinalis (metagenomic species pangenome msp_0017): 6 reactions.
The model file names no subsystems; reactions are grouped by the subsystem or pathway that their identifiers have in BiGG, VMH, KEGG or MetaCyc, so a group may be only a fragment of its pathway.

- H+ + H2CO3 ⇌ H2O + CO2 in the cytosol. Carbonic acid hydro-lyase (EC 4.2.1.1), no gene assigned.
- NADH + 2 H+ + Hydroxylamine → H2O + NAD + NH3 in the cytosol. Ammonia:(acceptor) oxidoreductase (EC 1.7.1.10, 1.7.99.1), no gene assigned.
- ADP + Carbamoylphosphate → ATP + H+ + Carbamate in the cytosol. ATP:carbamate phosphotransferase (EC 2.7.2.2), no gene assigned.
- 2 H2O + NH3 + 6 Cytochrome c3+ → 8 H+ + Nitrite + 6 Cytochrome c2+ in the cytosol. ammonia:ferricytochrome-c oxidoreductase (EC 1.7.2.2), no gene assigned.
- 16 H2O + 16 ATP + N2 + 8 Reducedferredoxin ⇌ 16 ADP + 16 Phosphate + 2 NH3 + 6 H+ + 8 Oxidizedferredoxin + H2 in the cytosol. reduced ferredoxin:dinitrogen oxidoreductase (ATP-hydrolysing) (EC 1.18.6.1), no gene assigned.
- O2 + FMNH2 + Ethylnitronate → H2O + FMN + Acetaldehyde + Nitrite in the cytosol. ethylnitronate:oxygen 2-oxidoreductase (nitrite-forming) (EC 1.13.12.16), no gene assigned.

Subsystem: Nitrogen metabolism